Pyruvate metabolism in Acinetobacter radioresistens DSM 6976 NBRC 102413 CIP 103788
Subsystem of EMBL GEMs Acinetobacter radioresistens DSM 6976 NBRC 102413 CIP 103788, a genome-scale metabolic model of Acinetobacter radioresistens DSM 6976 NBRC 102413 CIP 103788. It holds 10 reactions and 12 genes.
The model file names no subsystems; reactions are grouped by the subsystem or pathway that their identifiers have in BiGG, VMH, KEGG or MetaCyc, so a group may be only a fragment of its pathway.

1. Acetate kinase, EC 2.7.2.15
   Acetate + ATP ⇌ Acetyl phosphate + ADP  (cytosol)
   Genes: DOM24_RS02040 or WP_005019844.1

2. Phosphotransacetylase, EC 2.3.1.8
   Acetyl-CoA + Phosphate ⇌ Acetyl phosphate + CoA  (cytosol)
   Genes: WP_005023366.1

3. Acetyl-CoA synthetase, EC 6.2.1.1
   Acetate + ATP + CoA → Acetyl-CoA + AMP + Diphosphate  (cytosol)
   Genes: WP_005024083.1

4. Acetaldehyde dehydrogenase (acetylating), EC 1.2.1.10
   Acetaldehyde + CoA + NAD+ ⇌ Acetyl-CoA + H+ + NADH  (cytosol)
   Genes: WP_005023196.1

5. Succinyl-CoA:acetate CoA transferase, EC 2.8.3.18
   Acetate + Succinyl-CoA ⇌ Acetyl-CoA + Succinate  (cytosol)
   Genes: WP_005024171.1

6. Aldose reductase (acetol)
   Acetol + H+ + NADPH → (S)-Propane-1,2-diol + NADP+  (cytosol)

7. D-lactate dehydrogenase, EC 1.1.1.28
   D-Lactate + NAD+ ⇌ H+ + NADH + Pyruvate  (cytosol)
   Genes: WP_005027165.1

8. Pyruvate decarboxylase, EC 4.1.1.1
   H+ + Pyruvate → Acetaldehyde + CO2  (cytosol)
   Genes: WP_005025308.1

9. Alcohol dehydrogenase  reverse rxn  acetaldehyde   ethanol, EC 1.1.1.71
   Acetaldehyde + H+ + NADH → Ethanol + NAD+  (cytosol)
   Genes: DOM24_RS03275

10. Alcohol dehydrogenase (ethanol), EC 1.1.1.71
   Ethanol + NAD+ ⇌ Acetaldehyde + H+ + NADH  (cytosol)
   Genes: DOM24_RS06515 or DOM24_RS03275 or mdh or WP_005026271.1